Cardiolipin Biosynthesis CL(16:1(8Z)/18:1(8Z)/18:2(9Z,12Z)/18:2(9Z,12Z)) (SMP0209309)

Organism: Homo sapiens
Category: Metabolite Pathway / Metabolic

Summary
Cardiolipin (CL) is an important component of the inner mitochondrial membrane where it constitutes about 20% of the total lipid composition. It is essential for the optimal function of numerous enzymes that are involved in mitochondrial energy metabolism (Wikipedia). Cardiolipin biosynthesis occurs mainly in the mitochondria, but there also exists an alternative synthesis route for CDP-diacylglycerol that takes place in the endoplasmic reticulum. This second route may supplement this pathway. All membrane-localized enzymes are coloured dark green in the image. First, dihydroxyacetone phosphate (or glycerone phosphate) from glycolysis is used by the cytosolic enzyme glycerol-3-phosphate dehydrogenase [NAD(+)] to synthesize sn-glycerol 3-phosphate. Second, the mitochondrial outer membrane enzyme glycerol-3-phosphate acyltransferase esterifies an acyl-group to the sn-1 position of sn-glycerol 3-phosphate to form 1-acyl-sn-glycerol 3-phosphate (lysophosphatidic acid or LPA). Third, the enzyme 1-acyl-sn-glycerol-3-phosphate acyltransferase converts LPA into phosphatidic acid (PA or 1,2-diacyl-sn-glycerol 3-phosphate) by esterifying an acyl-group to the sn-2 position of the glycerol backbone. PA is then transferred to the inner mitochondrial membrane to continue cardiolipin synthesis. Fourth, magnesium-dependent phosphatidate cytidylyltransferase catalyzes the conversion of PA into CDP-diacylglycerol. Fifth, CDP-diacylglycerol--glycerol-3-phosphate 3-phosphatidyltransferase synthesizes phosphatidylglycerophosphate (PGP). Sixth, phosphatidylglycerophosphatase and protein-tyrosine phosphatase dephosphorylates PGP to form phosphatidylglycerol (PG). Last, cardiolipin synthase catalyzes the synthesis of cardiolipin by transferring a phosphatidyl group from a second CDP-diacylglycerol to PG. It requires a divalent metal cation cofactor.

References
PMID 16678169, PMID 21173190, PMID 22409430, PMID 18238778, PMID 16460752, PMID 24549054, PMID 7772607, PMID 14702039, PMID 17974005